S13_minglc_871_04-11-2021 (andreas-wagner-uzh/community-assembly-2022): Reactions with no subsystem (part 1 of 3)
Organism: an organism or community that the file does not name
747 reactions.

- H2O + dGMP => Phosphate + Deoxyguanosine in the periplasm. ijo1366_ECOLI_1233_NTD8pp, no gene assigned.
- O2 + 4 Fe2+ + 4 H+ => 2 H2O + 4 fe3 in the periplasm. ijo1366_ECOLI_1177_FEROpp, no gene assigned.
- H2O + O2 + peamn => h2o2 + pacald + nh4 in the periplasm. ijo1366_ECOLI_1274_PEAMNOpp, no gene assigned.
- H2O + gln-L => glu-L + nh4 in the periplasm. ijo1366_ECOLI_1251_GLUNpp, no gene assigned.
- H2O + dcmp => Phosphate + dcyt in the periplasm. ijo1366_ECOLI_1232_NTD3pp, no gene assigned.
- H2O + pe180 => 2agpe180 + H+ + ocdca in the periplasm. ijo1366_ECOLI_1308_PLIPA1E180pp, no gene assigned.
- H2O + glyc2p => Phosphate + glyc in the periplasm. ijo1366_ECOLI_1252_G2PPpp, no gene assigned.
- 2 pg140 <=> glyc + clpn140 in the periplasm. ijo1366_ECOLI_1169_CLPNS140pp, no gene assigned.
- 2 pg141 <=> glyc + clpn141 in the periplasm. ijo1366_ECOLI_1170_CLPNS141pp, no gene assigned.
- 2 pg180 <=> glyc + clpn180 in the periplasm. ijo1366_ECOLI_1173_CLPNS180pp, no gene assigned.
- 2 pg120 <=> glyc + clpn120 in the periplasm. ijo1366_ECOLI_1168_CLPNS120pp, no gene assigned.
- 2 pg181 <=> glyc + clpn181 in the periplasm. ijo1366_ECOLI_1174_CLPNS181pp, no gene assigned.
- 2 pg161 <=> glyc + clpn161 in the periplasm. ijo1366_ECOLI_1172_CLPNS161pp, no gene assigned.
- 2 pg160 <=> glyc + clpn160 in the periplasm. ijo1366_ECOLI_1171_CLPNS160pp, no gene assigned.
- H2O + clpn160 => H+ + pa160 + pg160 in the periplasm. ijo1366_ECOLI_1222_CLPNH160pp, no gene assigned.
- H2O + pa160 => 12dgr160 + Phosphate in the periplasm. ijo1366_ECOLI_1285_PAPA160pp, no gene assigned.
- H2O + pa160 => 1hdecg3p + H+ + hdca in the periplasm. ijo1366_ECOLI_1286_PLIPA2A160pp, no gene assigned.
- 1hdecg3p + H2O => H+ + glyc3p + hdca in the periplasm. ijo1366_ECOLI_1196_LPLIPAL1A160pp, no gene assigned.
- H2O + pa160 => 2hdecg3p + hdca in the periplasm. ijo1366_ECOLI_1287_PLIPA1A160pp, no gene assigned.
- H2O + pg160 => 1agpg160 + H+ + hdca in the periplasm. ijo1366_ECOLI_1317_PLIPA2G160pp, no gene assigned.
- 1agpg160 + H2O => H+ + hdca + g3pg in the periplasm. ijo1366_ECOLI_1190_LPLIPAL1G160pp, no gene assigned.
- H2O + g3pg => H+ + glyc3p + glyc in the periplasm. ijo1366_ECOLI_1245_GPDDA4pp, no gene assigned.
- H2O + pg160 => 2agpg160 + H+ + hdca in the periplasm. ijo1366_ECOLI_1318_PLIPA1G160pp, no gene assigned.
- 0.000223 2-Demethylmenaquinol 8 [cytosol] + 2.5e-05 [2Fe-2S] iron-sulfur cluster [cytosol] + 0.000248 [4Fe-4S] iron-sulfur cluster [cytosol] + 48.7529 H2O [cytosol] + 54.12 ATP [cytosol] + 0.001787 NAD [cytosol] + 4.5e-05 NADH [cytosol] + 0.000335 NADPH [cytosol] + 0.000112 NADP [cytosol] + 0.000168 CoA [cytosol] + 0.000223 FAD [cytosol] + 0.000223 Pyridoxal phosphate [cytosol] + 0.000223 S-Adenosyl-L-methionine [cytosol] + 0.006388 Fe2+ [cytosol] + 0.000279 Acetyl-CoA [cytosol] + 0.255712 L-Glutamate [cytosol] + 0.000223 Heme [cytosol] + 0.000658 Manganese [cytosol] + 0.595297 Glycine [cytosol] + 0.000324 Zn2+ [cytosol] + 0.499149 L-Alanine [cytosol] + 0.209121 GTP [cytosol] + 0.333448 L-Lysine [cytosol] + 0.234232 L-Aspartate [cytosol] + 0.000223 GSH [cytosol] + 0.004126 Sulfate [cytosol] + 0.28742 L-Arginine [cytosol] + 0.129799 CTP [cytosol] + 0.255712 L-Glutamine [cytosol] + 0.209684 L-Serine [cytosol] + 0.000223 TPP [cytosol] + 0.149336 L-Methionine [cytosol] + 0.140101 UTP [cytosol] + 0.004952 Ca2+ [cytosol] + 0.055234 L-Tryptophan [cytosol] + 0.180021 L-Phenylalanine [cytosol] + 0.133993 L-Tyrosine [cytosol] + 3.1e-05 Malonyl-CoA [cytosol] + 9.8e-05 Succinyl-CoA [cytosol] + 0.088988 L-Cysteine [cytosol] + 0.000223 Tetrahydrofolate [cytosol] + 2e-06 btn [cytosol] + 0.437778 L-Leucine [cytosol] + 0.024805 dATP [cytosol] + 0.03327 Putrescine [cytosol] + 0.092056 L-Histidine [cytosol] + 0.000223 5-10-Methylenetetrahydrofolate [cytosol] + 0.214798 L-Proline [cytosol] + 0.234232 L-Asparagine [cytosol] + 2.4e-05 Co2+ [cytosol] + 0.154187 glycogen [cytosol] + 0.411184 L-Valine [cytosol] + 0.246506 L-Threonine [cytosol] + 0.000223 adocbl [cytosol] + 0.000223 10-Formyltetrahydrofolate [cytosol] + 0.18569 K+ [cytosol] + 0.000223 chor [cytosol] + 0.000223 Riboflavin [cytosol] + 0.025612 dGTP [cytosol] + 0.000307 ni2 [cytosol] + 0.008253 Mg [cytosol] + 0.006744 Spermidine [cytosol] + 0.000223 QH2 [cytosol] + 0.282306 L-Isoleucine [cytosol] + 0.000223 5mthf [cytosol] + 0.025612 dCTP [cytosol] + 0.024805 TTP [cytosol] + 0.004952 cl [cytosol] + 0.000223 Siroheme [cytosol] + 0.012379 NH3 [cytosol] + 5.5e-05 udcpdp [cytosol] + 0.000223 Menaquinol [cytosol] + 7e-06 Molybdate [cytosol] + 0.000116 Bis-molybdopterin guanine dinucleotide [cytosol] + 0.002944 clpn160 [periplasm] + 0.00229 clpn161 [periplasm] + 0.00118 clpn181 [periplasm] + 0.008151 colipa [extracellular space] + 0.000674 cu2 [cytosol] + 0.000223 Enterochelin [cytosol] + 0.007428 fe3 [cytosol] + 0.000223 Heme O C49H56FeN4O5 [cytosol] + 3e-06 Lipoate (protein bound) [cytosol] + 7e-06 Molybdopterin cytosine dinucleotide [cytosol] + 7e-06 Molybdopterin guanine dinucleotide [cytosol] + 0.001345 murein3p3p [periplasm] + 0.000605 murein3px4p [periplasm] + 0.005381 murein4p4p [periplasm] + 0.005448 murein4px4p [periplasm] + 0.000673 murein4px4px4p [periplasm] + 0.012366 Phosphatidylethanolamine (dihexadecanoyl, n-C16:0) [cytosol] + 0.031798 pe160 [periplasm] + 0.009618 Phosphatidylethanolamine (dihexadec-9enoyl, n-C16:1) [cytosol] + 0.024732 pe161 [periplasm] + 0.004957 Phosphatidylethanolamine (dioctadec-11-enoyl, n-C18:1) [cytosol] + 0.012747 pe181 [periplasm] + 0.005707 Phosphatidylglycerol (dihexadecanoyl, n-C16:0) [cytosol] + 0.004892 pg160 [periplasm] + 0.004439 Phosphatidylglycerol (dihexadec-9-enoyl, n-C16:1) [cytosol] + 0.003805 pg161 [periplasm] + 0.002288 Phosphatidylglycerol (dioctadec-11-enoyl, n-C18:1) [cytosol] + 0.001961 pg181 [periplasm] => 53.95 ADP [cytosol] + 53.9459 Phosphate [cytosol] + 0.749831 PPi [cytosol] + 53.95 H+ [cytosol]. E. coli biomass objective function (iJO1366) - WT - with 53.95 GAM estimate, no gene assigned.
- H2O + clpn161 => H+ + pa161 + pg161 in the periplasm. ijo1366_ECOLI_1223_CLPNH161pp, no gene assigned.
- H2O + pa161 => 12dgr161 + Phosphate in the periplasm. ijo1366_ECOLI_1288_PAPA161pp, no gene assigned.
- H2O + pa161 => 2hdec9eg3p + hdcea in the periplasm. ijo1366_ECOLI_1290_PLIPA1A161pp, no gene assigned.
- H2O + pa161 => 1hdec9eg3p + H+ + hdcea in the periplasm. ijo1366_ECOLI_1289_PLIPA2A161pp, no gene assigned.
- 1hdec9eg3p + H2O => H+ + glyc3p + hdcea in the periplasm. ijo1366_ECOLI_1195_LPLIPAL1A161pp, no gene assigned.
- H2O + pg161 => 2agpg161 + H+ + hdcea in the periplasm. ijo1366_ECOLI_1320_PLIPA1G161pp, no gene assigned.
- H2O + pg161 => 1agpg161 + H+ + hdcea in the periplasm. ijo1366_ECOLI_1319_PLIPA2G161pp, no gene assigned.
- 1agpg161 + H2O => H+ + g3pg + hdcea in the periplasm. ijo1366_ECOLI_1191_LPLIPAL1G161pp, no gene assigned.
- H2O + clpn181 => H+ + pa181 + pg181 in the periplasm. ijo1366_ECOLI_1225_CLPNH181pp, no gene assigned.
- H2O + pa181 => 12dgr181 + Phosphate in the periplasm. ijo1366_ECOLI_1294_PAPA181pp, no gene assigned.
- H2O + pa181 => 1odec11eg3p + H+ + ocdcea in the periplasm. ijo1366_ECOLI_1295_PLIPA2A181pp, no gene assigned.
- 1odec11eg3p + H2O => H+ + glyc3p + ocdcea in the periplasm. ijo1366_ECOLI_1197_LPLIPAL1A181pp, no gene assigned.
- H2O + pa181 => 2odec11eg3p + ocdcea in the periplasm. ijo1366_ECOLI_1296_PLIPA1A181pp, no gene assigned.
- H2O + pg181 => 2agpg181 + H+ + ocdcea in the periplasm. ijo1366_ECOLI_1324_PLIPA1G181pp, no gene assigned.
- H2O + pg181 => 1agpg181 + H+ + ocdcea in the periplasm. ijo1366_ECOLI_1323_PLIPA2G181pp, no gene assigned.
- 1agpg181 + H2O => H+ + g3pg + ocdcea in the periplasm. ijo1366_ECOLI_1193_LPLIPAL1G181pp, no gene assigned.
- H2O + clpn120 => H+ + pa120 + pg120 in the periplasm. ijo1366_ECOLI_1219_CLPNH120pp, no gene assigned.
- H2O + pa120 => 1ddecg3p + H+ + ddca in the periplasm. ijo1366_ECOLI_1277_PLIPA2A120pp, no gene assigned.
- 1ddecg3p + H2O => H+ + glyc3p + ddca in the periplasm. ijo1366_ECOLI_1194_LPLIPAL1A120pp, no gene assigned.
- H2O + pa120 => 2ddecg3p + ddca in the periplasm. ijo1366_ECOLI_1278_PLIPA1A120pp, no gene assigned.
- H2O + pa120 => 12dgr120 + Phosphate in the periplasm. ijo1366_ECOLI_1276_PAPA120pp, no gene assigned.
- H2O + pg120 => 1agpg120 + H+ + ddca in the periplasm. ijo1366_ECOLI_1311_PLIPA2G120pp, no gene assigned.
- 1agpg120 + H2O => H+ + ddca + g3pg in the periplasm. ijo1366_ECOLI_1187_LPLIPAL1G120pp, no gene assigned.
- H2O + pg120 => 2agpg120 + H+ + ddca in the periplasm. ijo1366_ECOLI_1312_PLIPA1G120pp, no gene assigned.
- H2O + clpn180 => H+ + pa180 + pg180 in the periplasm. ijo1366_ECOLI_1224_CLPNH180pp, no gene assigned.
- H2O + pa180 => 1odecg3p + H+ + ocdca in the periplasm. ijo1366_ECOLI_1292_PLIPA2A180pp, no gene assigned.
- 1odecg3p + H2O => H+ + glyc3p + ocdca in the periplasm. ijo1366_ECOLI_1198_LPLIPAL1A180pp, no gene assigned.
- H2O + pa180 => 2odecg3p + ocdca in the periplasm. ijo1366_ECOLI_1293_PLIPA1A180pp, no gene assigned.
- H2O + pa180 => 12dgr180 + Phosphate in the periplasm. ijo1366_ECOLI_1291_PAPA180pp, no gene assigned.
- H2O + pg180 => 2agpg180 + H+ + ocdca in the periplasm. ijo1366_ECOLI_1322_PLIPA1G180pp, no gene assigned.
- H2O + pg180 => 1agpg180 + H+ + ocdca in the periplasm. ijo1366_ECOLI_1321_PLIPA2G180pp, no gene assigned.
- 1agpg180 + H2O => H+ + ocdca + g3pg in the periplasm. ijo1366_ECOLI_1192_LPLIPAL1G180pp, no gene assigned.
- H2O + clpn141 => H+ + pa141 + pg141 in the periplasm. ijo1366_ECOLI_1221_CLPNH141pp, no gene assigned.
- H2O + pa141 => 12dgr141 + Phosphate in the periplasm. ijo1366_ECOLI_1282_PAPA141pp, no gene assigned.
- H2O + pa141 => 1tdec7eg3p + H+ + ttdcea in the periplasm. ijo1366_ECOLI_1283_PLIPA2A141pp, no gene assigned.
- 1tdec7eg3p + H2O => H+ + glyc3p + ttdcea in the periplasm. ijo1366_ECOLI_1199_LPLIPAL1A141pp, no gene assigned.
- H2O + pa141 => 2tdec7eg3p + ttdcea in the periplasm. ijo1366_ECOLI_1284_PLIPA1A141pp, no gene assigned.
- H2O + pg141 => 2agpg141 + H+ + ttdcea in the periplasm. ijo1366_ECOLI_1316_PLIPA1G141pp, no gene assigned.
- H2O + pg141 => 1agpg141 + H+ + ttdcea in the periplasm. ijo1366_ECOLI_1315_PLIPA2G141pp, no gene assigned.
- 1agpg141 + H2O => H+ + g3pg + ttdcea in the periplasm. ijo1366_ECOLI_1189_LPLIPAL1G141pp, no gene assigned.
- H2O + clpn140 => H+ + pa140 + pg140 in the periplasm. ijo1366_ECOLI_1220_CLPNH140pp, no gene assigned.
- H2O + pa140 => 12dgr140 + Phosphate in the periplasm. ijo1366_ECOLI_1279_PAPA140pp, no gene assigned.
- H2O + pa140 => 2tdecg3p + ttdca in the periplasm. ijo1366_ECOLI_1281_PLIPA1A140pp, no gene assigned.
- H2O + pa140 => 1tdecg3p + H+ + ttdca in the periplasm. ijo1366_ECOLI_1280_PLIPA2A140pp, no gene assigned.
- 1tdecg3p + H2O => H+ + glyc3p + ttdca in the periplasm. ijo1366_ECOLI_1200_LPLIPAL1A140pp, no gene assigned.
- H2O + pg140 => 1agpg140 + H+ + ttdca in the periplasm. ijo1366_ECOLI_1313_PLIPA2G140pp, no gene assigned.
- 1agpg140 + H2O => H+ + g3pg + ttdca in the periplasm. ijo1366_ECOLI_1188_LPLIPAL1G140pp, no gene assigned.
- H2O + pg140 => 2agpg140 + H+ + ttdca in the periplasm. ijo1366_ECOLI_1314_PLIPA1G140pp, no gene assigned.
- H2O + O2 + tym => h2o2 + nh4 + 4hoxpacd in the periplasm. ijo1366_ECOLI_1275_TYROXDApp, no gene assigned.
- H2O + pe180 => 1agpe180 + H+ + ocdca in the periplasm. ijo1366_ECOLI_1307_PLIPA2E180pp, no gene assigned.
- 1agpe180 + H2O => H+ + Glycerophosphoethanolamine + ocdca in the periplasm. ijo1366_ECOLI_1185_LPLIPAL1E180pp, no gene assigned.
- H2O + Glycerophosphoethanolamine => H+ + glyc3p + etha in the periplasm. ijo1366_ECOLI_1244_GPDDA2pp, no gene assigned.
- arg-L + H+ => co2 + agm in the periplasm. ijo1366_ECOLI_1217_ARGDCpp, no gene assigned.
- H2O + pe140 => 1agpe140 + H+ + ttdca in the periplasm. ijo1366_ECOLI_1299_PLIPA2E140pp, no gene assigned.
- 1agpe140 + H2O => H+ + Glycerophosphoethanolamine + ttdca in the periplasm. ijo1366_ECOLI_1181_LPLIPAL1E140pp, no gene assigned.
- H2O + r5p => Phosphate + rib-D in the periplasm. ijo1366_ECOLI_1334_R5PPpp, no gene assigned.
- H2O + gtp => Phosphate + gdp + H+ in the periplasm. ijo1366_ECOLI_1255_NTP3pp, no gene assigned.
- h + hdca + lipa => h2o + halipa in the extracellular space. ijo1366_ECOLI_2083_LIPAHTex, no gene assigned.
- murein5p5p => ala-D + murein5px4p in the periplasm. ijo1366_ECOLI_1353_MCTP1App, no gene assigned.
- H2O [cytosol] + ATP [cytosol] + NAD [cytosol] + NADP [cytosol] + CoA [cytosol] + FAD [cytosol] + Pyridoxal phosphate [cytosol] + S-Adenosyl-L-methionine [cytosol] + Fe2+ [cytosol] + L-Glutamate [cytosol] + Heme [cytosol] + Manganese [cytosol] + Glycine [cytosol] + Zn2+ [cytosol] + L-Alanine [cytosol] + GTP [cytosol] + L-Lysine [cytosol] + L-Aspartate [cytosol] + Sulfate [cytosol] + L-Arginine [cytosol] + CTP [cytosol] + L-Glutamine [cytosol] + L-Serine [cytosol] + TPP [cytosol] + L-Methionine [cytosol] + UTP [cytosol] + Ca2+ [cytosol] + L-Tryptophan [cytosol] + L-Phenylalanine [cytosol] + L-Tyrosine [cytosol] + L-Cysteine [cytosol] + Tetrahydrofolate [cytosol] + C00115 [cytosol] + L-Leucine [cytosol] + dATP [cytosol] + L-Histidine [cytosol] + 5-10-Methylenetetrahydrofolate [cytosol] + L-Proline [cytosol] + L-Asparagine [cytosol] + Co2+ [cytosol] + L-Valine [cytosol] + L-Threonine [cytosol] + 10-Formyltetrahydrofolate [cytosol] + K+ [cytosol] + Riboflavin [cytosol] + dGTP [cytosol] + Mg [cytosol] + L-Isoleucine [cytosol] + dCTP [cytosol] + TTP [cytosol] + Siroheme [cytosol] + NH3 [cytosol] + C03543 [cytosol] + 2-Octaprenyl-6-hydroxyphenol [cytosol] + kdo2-lipid iva [extracellular space] + Molybdate [cytosol] + cu2 [cytosol] + fe3 [cytosol] + murein5px4p [periplasm] + Phosphatidylethanolamine (dihexadecanoyl, n-C16:0) [cytosol] + pe160 [periplasm] + Phosphatidylethanolamine (dihexadec-9enoyl, n-C16:1) [cytosol] + pe161 [periplasm] => ADP [cytosol] + Phosphate [cytosol] + PPi [cytosol] + H+ [cytosol]. ECOLI_1_Biomass, no gene assigned.
- H2O + murein5px4p => alaala + murein3px4p in the periplasm. ijo1366_ECOLI_1271_MLDCP1App, no gene assigned.
- H2O + murein3px4p => murein4p3p in the periplasm. ijo1366_ECOLI_1259_MDDEP2pp, no gene assigned.
- murein4p3p => anhgm3p + anhgm4p in the periplasm. ijo1366_ECOLI_1350_MLTGY2pp, no gene assigned.
- H2O + anhgm3p => LalaDgluMdap + anhgm in the periplasm. ijo1366_ECOLI_1214_AGM3PApp, no gene assigned.
- H2O + anhgm4p => LalaDgluMdapDala + anhgm in the periplasm. ijo1366_ECOLI_1216_AGM4PApp, no gene assigned.
- H2O + LalaDgluMdapDala => ala-D + LalaDgluMdap in the periplasm. ijo1366_ECOLI_1346_4PCPpp, no gene assigned.
- H2O + anhgm4p => ala-D + anhgm3p in the periplasm. ijo1366_ECOLI_1215_AGM4PCPpp, no gene assigned.
- H2O + murein4p3p => ala-D + murein3p3p in the periplasm. ijo1366_ECOLI_1260_MLDCP2Bpp, no gene assigned.
- murein3p3p => 2 anhgm3p in the periplasm. ijo1366_ECOLI_1349_MLTGY3pp, no gene assigned.
- H2O + murein5px4p => murein5p4p in the periplasm. ijo1366_ECOLI_1272_MDDEP3pp, no gene assigned.
- H2O + murein5p4p => ala-D + murein4p4p in the periplasm. ijo1366_ECOLI_1265_MDDCP4pp, no gene assigned.
- murein4p4p => 2 anhgm4p in the periplasm. ijo1366_ECOLI_1351_MLTGY1pp, no gene assigned.
- H2O + murein4p4p => ala-D + murein4p3p in the periplasm. ijo1366_ECOLI_1261_MLDCP1Bpp, no gene assigned.
- H2O + murein5px4p => ala-D + murein4px4p in the periplasm. ijo1366_ECOLI_1270_MDDCP1pp, no gene assigned.
- H2O + murein4px4p => murein4p4p in the periplasm. ijo1366_ECOLI_1262_MDDEP1pp, no gene assigned.
- 2.6e-05 [2Fe-2S] iron-sulfur cluster [cytosol] + 0.00026 [4Fe-4S] iron-sulfur cluster [cytosol] + 48.6015 H2O [cytosol] + 54.1248 ATP [cytosol] + 0.001831 NAD [cytosol] + 0.000447 NADP [cytosol] + 0.000576 CoA [cytosol] + 0.000223 FAD [cytosol] + 0.000223 Pyridoxal phosphate [cytosol] + 0.000223 S-Adenosyl-L-methionine [cytosol] + 0.006715 Fe2+ [cytosol] + 0.26316 L-Glutamate [cytosol] + 0.000223 Heme [cytosol] + 0.000691 Manganese [cytosol] + 0.612638 Glycine [cytosol] + 0.000341 Zn2+ [cytosol] + 0.513689 L-Alanine [cytosol] + 0.215096 GTP [cytosol] + 0.343161 L-Lysine [cytosol] + 0.241055 L-Aspartate [cytosol] + 0.004338 Sulfate [cytosol] + 0.295792 L-Arginine [cytosol] + 0.133508 CTP [cytosol] + 0.26316 L-Glutamine [cytosol] + 0.215792 L-Serine [cytosol] + 0.000223 TPP [cytosol] + 0.153686 L-Methionine [cytosol] + 0.144104 UTP [cytosol] + 0.005205 Ca2+ [cytosol] + 0.056843 L-Tryptophan [cytosol] + 0.185265 L-Phenylalanine [cytosol] + 0.137896 L-Tyrosine [cytosol] + 0.09158 L-Cysteine [cytosol] + 0.000223 Tetrahydrofolate [cytosol] + 2e-06 btn [cytosol] + 0.450531 L-Leucine [cytosol] + 0.026166 dATP [cytosol] + 0.094738 L-Histidine [cytosol] + 0.000223 5-10-Methylenetetrahydrofolate [cytosol] + 0.221055 L-Proline [cytosol] + 0.241055 L-Asparagine [cytosol] + 2.5e-05 Co2+ [cytosol] + 0.423162 L-Valine [cytosol] + 0.253687 L-Threonine [cytosol] + 0.000223 10-Formyltetrahydrofolate [cytosol] + 0.195193 K+ [cytosol] + 0.000223 Riboflavin [cytosol] + 0.027017 dGTP [cytosol] + 0.000323 ni2 [cytosol] + 0.008675 Mg [cytosol] + 0.290529 L-Isoleucine [cytosol] + 0.027017 dCTP [cytosol] + 0.026166 TTP [cytosol] + 0.005205 cl [cytosol] + 0.000223 Siroheme [cytosol] + 0.013013 NH3 [cytosol] + 5.5e-05 udcpdp [cytosol] + 0.000223 2-Octaprenyl-6-hydroxyphenol [cytosol] + 0.019456 kdo2-lipid iva [extracellular space] + 7e-06 Molybdate [cytosol] + 0.000122 Bis-molybdopterin guanine dinucleotide [cytosol] + 0.000709 cu2 [cytosol] + 0.007808 fe3 [cytosol] + 0.013894 murein5px4p [periplasm] + 0.017868 Phosphatidylethanolamine (dihexadecanoyl, n-C16:0) [cytosol] + 0.045946 pe160 [periplasm] + 0.054154 Phosphatidylethanolamine (dihexadec-9enoyl, n-C16:1) [cytosol] + 0.02106 pe161 [periplasm] => 53.95 ADP [cytosol] + 53.9457 Phosphate [cytosol] + 0.773903 PPi [cytosol] + 53.95 H+ [cytosol]. E. coli biomass objective function (iJO1366) - core - with 53.95 GAM estimate, no gene assigned.
- H2O + dump => Phosphate + duri in the periplasm. ijo1366_ECOLI_1239_NTD1pp, no gene assigned.
- 14glucan => malthx in the periplasm. ijo1366_ECOLI_1179_AAMYLpp, no gene assigned.
- H2O + pe120 => 2agpe120 + H+ + ddca in the periplasm. ijo1366_ECOLI_1298_PLIPA1E120pp, no gene assigned.
- fe3 + fe3hox-un => fe3hox in the extracellular space. ECOLI_2080_FE3HOXexs, no gene assigned.
- H2O + 23cgmp => H+ + 3gmp in the periplasm. ijo1366_ECOLI_1203_23PDE9pp, no gene assigned.
- H2O + 3gmp => Phosphate + gsn in the periplasm. ijo1366_ECOLI_1207_3NTD9pp, no gene assigned.
- H2O + tyrp => Phosphate + tyr-L in the periplasm. ijo1366_ECOLI_1337_TYRPpp, no gene assigned.
- H2O + g3pi => H+ + glyc3p + inost in the periplasm. ijo1366_ECOLI_1246_GPDDA5pp, no gene assigned.
- H2O + asn-L => asp-L + nh4 in the periplasm. ijo1366_ECOLI_1218_ASNNpp, no gene assigned.
- H2O + O2 + dopa => h2o2 + nh4 + 34dhpac in the periplasm. ijo1366_ECOLI_1235_42A12BOOXpp, no gene assigned.
- H2O + gmp => Phosphate + gsn in the periplasm. ijo1366_ECOLI_1253_NTD9pp, no gene assigned.
- H2O + 23ccmp => H+ + 3cmp in the periplasm. ijo1366_ECOLI_1202_23PDE4pp, no gene assigned.
- H2O + 3cmp => Phosphate + cytd in the periplasm. ijo1366_ECOLI_1206_3NTD4pp, no gene assigned.
- H2O + amp => Phosphate + adn in the periplasm. ijo1366_ECOLI_1213_NTD7pp, no gene assigned.
- cpgn-un + fe3 => cpgn in the extracellular space. ijo1366_ECOLI_2078_CPGNexs, no gene assigned.
- H2O + pe160 => 1agpe160 + H+ + hdca in the periplasm. ijo1366_ECOLI_1303_PLIPA2E160pp, no gene assigned.
- 1agpe160 + H2O => H+ + hdca + Glycerophosphoethanolamine in the periplasm. ijo1366_ECOLI_1183_LPLIPAL1E160pp, no gene assigned.
- H2O + udpacgal => 2 H+ + ump + acgal1p in the periplasm. ijo1366_ECOLI_1340_UACGALPpp, no gene assigned.
- H2O + ump => Phosphate + uri in the periplasm. ijo1366_ECOLI_1344_NTD2pp, no gene assigned.
- H2O + acgal1p => Phosphate + acgal in the periplasm. ijo1366_ECOLI_1209_ACGAL1PPpp, no gene assigned.
- H2O + murein5p5p => alaala + murein5p3p in the periplasm. ijo1366_ECOLI_1267_MLDCP2App, no gene assigned.
- H2O + murein5p3p => ala-D + murein4p3p in the periplasm. ijo1366_ECOLI_1264_MDDCP5pp, no gene assigned.
- lipa + pe181 => 12dgr181 + enlipa in the periplasm. ijo1366_ECOLI_1348_PETNT181pp, no gene assigned.
- H2O + 23cump => H+ + 3ump in the periplasm. ijo1366_ECOLI_1204_23PDE2pp, no gene assigned.
- H2O + 3ump => Phosphate + uri in the periplasm. ijo1366_ECOLI_1208_3NTD2pp, no gene assigned.
- H2O + gthrd => glu-L + cgly in the periplasm. ijo1366_ECOLI_1254_GTHRDHpp, no gene assigned.
- O2 + 4 H+ + 4 cu => 2 H2O + 4 cu2 in the periplasm. ijo1366_ECOLI_1176_CU1Opp, no gene assigned.
- H2O + murein5p5p => ala-D + murein5p4p in the periplasm. ijo1366_ECOLI_1266_MDDCP3pp, no gene assigned.
- H2O + thrp => Phosphate + thr-L in the periplasm. ijo1366_ECOLI_1335_PTHRpp, no gene assigned.
- H2O + dimp => Phosphate + din in the periplasm. ijo1366_ECOLI_1234_NTD12pp, no gene assigned.
- H2O + g3ps => ser-L + H+ + glyc3p in the periplasm. ijo1366_ECOLI_1247_GPDDA3pp, no gene assigned.
- enter + fe3 => feenter in the extracellular space. ijo1366_ECOLI_2079_FEENTERexs, no gene assigned.
- murein5p5p5p => 2 ala-D + murein5px4px4p in the periplasm. ijo1366_ECOLI_1355_MCTP2App, no gene assigned.
- H2O + murein5px4px4p => ala-D + murein4px4px4p in the periplasm. ijo1366_ECOLI_1273_MDDCP2pp, no gene assigned.
- H2O + murein4px4px4p => murein4px4p4p in the periplasm. ijo1366_ECOLI_1263_MDDEP4pp, no gene assigned.
- murein4px4p4p => anhgm4p + murein4px4p in the periplasm. ijo1366_ECOLI_1352_MLTGY4pp, no gene assigned.
- H2O + pe161 => 2agpe161 + H+ + hdcea in the periplasm. ijo1366_ECOLI_1306_PLIPA1E161pp, no gene assigned.
- H2O + cmp => Phosphate + cytd in the periplasm. ijo1366_ECOLI_1226_NTD4pp, no gene assigned.
- H2O + pe181 => 2agpe181 + H+ + ocdcea in the periplasm. ijo1366_ECOLI_1310_PLIPA1E181pp, no gene assigned.
- H2O + pe161 => 1agpe161 + H+ + hdcea in the periplasm. ijo1366_ECOLI_1305_PLIPA2E161pp, no gene assigned.
- 1agpe161 + H2O => H+ + Glycerophosphoethanolamine + hdcea in the periplasm. ijo1366_ECOLI_1184_LPLIPAL1E161pp, no gene assigned.
- 6 H2O + minohp => 6 Phosphate + inost in the periplasm. ijo1366_ECOLI_1178_PHYTSpp, no gene assigned.
- H2O + LACT => glc-D + gal in the periplasm. ijo1366_ECOLI_1257_LACZpp, no gene assigned.
- colipa + uLa4n => udcpp + acolipa in the periplasm. ijo1366_ECOLI_1229_LA4NTpp, no gene assigned.
- H2O + g3pc => H+ + glyc3p + chol in the periplasm. ijo1366_ECOLI_1243_GPDDA1pp, no gene assigned.
- H2O + udpgal => 2 H+ + ump + gal1p in the periplasm. ijo1366_ECOLI_1342_UDPGALPpp, no gene assigned.
- H2O + gal1p => Phosphate + gal in the periplasm. ijo1366_ECOLI_1249_GAL1PPpp, no gene assigned.
- H2O + pgp180 => Phosphate + pg180 in the periplasm. ijo1366_ECOLI_1330_PGPP180pp, no gene assigned.
- H2O + pe120 => 1agpe120 + H+ + ddca in the periplasm. ijo1366_ECOLI_1297_PLIPA2E120pp, no gene assigned.
- 1agpe120 + H2O => H+ + Glycerophosphoethanolamine + ddca in the periplasm. ijo1366_ECOLI_1180_LPLIPAL1E120pp, no gene assigned.
- gal-bD => gal in the periplasm. ijo1366_ECOLI_1248_GALM2pp, no gene assigned.
- H2O + pe140 => 2agpe140 + H+ + ttdca in the periplasm. ijo1366_ECOLI_1300_PLIPA1E140pp, no gene assigned.
- H2O + udpg => 2 H+ + g1p + ump in the periplasm. ijo1366_ECOLI_1341_UDPGPpp, no gene assigned.
- H2O + g1p => Phosphate + glc-D in the periplasm. ijo1366_ECOLI_1242_G1PPpp, no gene assigned.
- H2O + udpglcur => 2 H+ + ump + glcur1p in the periplasm. ijo1366_ECOLI_1343_UGLCURPpp, no gene assigned.
- H2O + glcur1p => Phosphate + glcur in the periplasm. ijo1366_ECOLI_1250_GUR1PPpp, no gene assigned.
- H2O + pe141 => 1agpe141 + H+ + ttdcea in the periplasm. ijo1366_ECOLI_1301_PLIPA2E141pp, no gene assigned.
- 1agpe141 + H2O => H+ + Glycerophosphoethanolamine + ttdcea in the periplasm. ijo1366_ECOLI_1182_LPLIPAL1E141pp, no gene assigned.
- h + hdca + colipa => h2o + hacolipa in the extracellular space. ijo1366_ECOLI_2077_LIPAHT2ex, no gene assigned.
- H2O + dAMP => Phosphate + dad-2 in the periplasm. ijo1366_ECOLI_1231_NTD6pp, no gene assigned.
- murein5p5p => alaala + murein5px3p in the periplasm. ijo1366_ECOLI_1354_MCTP1Bpp, no gene assigned.
- H2O + murein5px3p => alaala + murein3px3p in the periplasm. ijo1366_ECOLI_1268_MLDCP3App, no gene assigned.
- H2O + murein3px3p => murein3p3p in the periplasm. ijo1366_ECOLI_1258_MLDEP1pp, no gene assigned.
- H2O + murein5px3p => murein5p3p in the periplasm. ijo1366_ECOLI_1269_MLDEP2pp, no gene assigned.
- fe3 + fecrm-un => fecrm in the extracellular space. ECOLI_2081_FECRMexs, no gene assigned.
- H2O + pgp181 => Phosphate + pg181 in the periplasm. ijo1366_ECOLI_1331_PGPP181pp, no gene assigned.
- H2O + dtmp => Phosphate + thymd in the periplasm. ijo1366_ECOLI_1238_NTD5pp, no gene assigned.
- 2 unagamuf => H+ + C03543 + eca2und in the periplasm. ECOLI_1175_ECAP1pp, no gene assigned.
- H2O + C03543 => Phosphate + H+ + udcpp in the periplasm. ECOLI_1339_UDCPDPpp, no gene assigned.
- eca2und + unagamuf => H+ + C03543 + eca3und in the periplasm. ECOLI_1240_ECAP2pp, no gene assigned.
- eca3und + unagamuf => H+ + C03543 + eca4und in the periplasm. ECOLI_1241_ECAP3pp, no gene assigned.
- colipa + eca4und => H+ + C03543 + eca4colipa in the periplasm. ECOLI_1227_ECA4OALpp, no gene assigned.
- colipa + eca4und => H+ + eca4colipa + Undecaprenyl diphosphate; C04574 in the periplasm. Enterobacterial common antigen (x4) O-antigen ligase (periplasm), no gene assigned.
- colipa + Undecaprenyl diphosphate; C04574 => udcpp + Core oligosaccharide lipid A diphosphate in the periplasm. Lipid A core kinase (periplasm), no gene assigned.
- H2O + Undecaprenyl diphosphate; C04574 => Phosphate + H+ + udcpp in the periplasm. Undecaprenyl-diphosphatase (periplasm), no gene assigned.
- eca3und + unagamuf => H+ + eca4und + Undecaprenyl diphosphate; C04574 in the periplasm. Enterobacterial common antigen polymerase (periplasm), no gene assigned.
- eca2und + unagamuf => H+ + eca3und + Undecaprenyl diphosphate; C04574 in the periplasm. Enterobacterial common antigen polymerase (periplasm), no gene assigned.
- H2O + pgp120 => Phosphate + pg120 in the periplasm. ijo1366_ECOLI_1325_PGPP120pp, no gene assigned.
- H2O + pe181 => 1agpe181 + H+ + ocdcea in the periplasm. ijo1366_ECOLI_1309_PLIPA2E181pp, no gene assigned.
- 1agpe181 + H2O => H+ + Glycerophosphoethanolamine + ocdcea in the periplasm. ijo1366_ECOLI_1186_LPLIPAL1E181pp, no gene assigned.
- H2O + pe141 => 2agpe141 + H+ + ttdcea in the periplasm. ijo1366_ECOLI_1302_PLIPA1E141pp, no gene assigned.
- H2O + uacgam => 2 H+ + ump + acgam1p in the periplasm. ijo1366_ECOLI_1338_UACGAMPpp, no gene assigned.
- H2O + acgam1p => Phosphate + acgam in the periplasm. ijo1366_ECOLI_1210_ACGAM1PPpp, no gene assigned.
- H2O + tre => 2 glc-D in the periplasm. ijo1366_ECOLI_1336_TREHpp, no gene assigned.
- H2O + pgp161 => Phosphate + pg161 in the periplasm. ijo1366_ECOLI_1329_PGPP161pp, no gene assigned.
- H2O + 23camp => H+ + 3amp in the periplasm. ijo1366_ECOLI_1201_23PDE7pp, no gene assigned.
- H2O + 3amp => Phosphate + adn in the periplasm. ijo1366_ECOLI_1205_3NTD7pp, no gene assigned.
- H2O + imp => Phosphate + ins in the periplasm. ijo1366_ECOLI_1256_NTD11pp, no gene assigned.
- H2O + pgp140 => Phosphate + pg140 in the periplasm. ijo1366_ECOLI_1326_PGPP140pp, no gene assigned.
- H2O + pgp160 => Phosphate + pg160 in the periplasm. ijo1366_ECOLI_1328_PGPP160pp, no gene assigned.
- H2O + ppt => Phosphate + h2 in the periplasm. ijo1366_ECOLI_1332_PPTHpp, no gene assigned.
- arbtn + fe3 => arbtn in the extracellular space. ECOLI_2076_ARBTNexs, no gene assigned.
- H2O + pser-L => Phosphate + ser-L in the periplasm. ijo1366_ECOLI_1333_PSP_Lpp, no gene assigned.
- H2O + pe160 => 2agpe160 + H+ + hdca in the periplasm. ijo1366_ECOLI_1304_PLIPA1E160pp, no gene assigned.
- tsul + cyan => H+ + so3 + tcynt in the periplasm. ijo1366_ECOLI_1230_CYANSTpp, no gene assigned.
- H2O + pgp141 => Phosphate + pg141 in the periplasm. ijo1366_ECOLI_1327_PGPP141pp, no gene assigned.
- lipa + pe161 => 12dgr161 + enlipa in the periplasm. ijo1366_ECOLI_1347_PETNT161pp, no gene assigned.
- fe3 + feoxam-un => feoxam in the extracellular space. ECOLI_2082_FEOXAMexs, no gene assigned.
- H2O + xmp => Phosphate + xtsn in the periplasm. ijo1366_ECOLI_1345_NTD10pp, no gene assigned.
- arbtn + fe3 => Aerobactin in the extracellular space. Aerobactin Fe-loading reaction (spontaneous), no gene assigned.
- 2 unagamuf => H+ + eca2und + Undecaprenyl diphosphate; C04574 in the periplasm. Enterobacterial common antigen polymerase (periplasm), no gene assigned.
- fe3 + fe3hox-un => fe3hox in the extracellular space. Fe(III) hydroxamate Fe-loading reaction (spontaneaous), no gene assigned.
- fe3 + fecrm-un => fecrm in the extracellular space. Ferrichrome Fe(III)-loading reaction (spontaneous), no gene assigned.
- fe3 + feoxam-un => feoxam in the extracellular space. Ferroxamine Fe3-loading reaction (spontaneous), no gene assigned.
- NADH + FAD + H+ => NAD + fadh2 in the cytosol. ijo1366_ECOLI_737_FADRx, no gene assigned.
- ATP + acglu => ADP + acg5p in the cytosol. ijo1366_ECOLI_316_ACGK, no gene assigned.
- NADP + Phosphate + acg5sa <=> NADPH + H+ + acg5p in the cytosol. ijo1366_ECOLI_312_AGPR, no gene assigned.
- H2O + PPi => 2 Phosphate + H+ in the cytosol. ijo1366_ECOLI_1006_PPA, no gene assigned.
- udpg <=> udpgal in the cytosol. ijo1366_ECOLI_1162_UDPG4E, no gene assigned.
- NAD + Hydroxymethylglutathione <=> NADH + H+ + Sfglutth in the cytosol. ijo1366_ECOLI_1050_FALDH2, no gene assigned.
- H2O + Sfglutth => GSH + for + H+ in the cytosol. ijo1366_ECOLI_1147_SFGTHi, no gene assigned.
- ATP + GSH + Spermidine => ADP + Phosphate + H+ + Glutathionylspermidine in the cytosol. ijo1366_ECOLI_515_GSPMDS, no gene assigned.
- 2 GSH + Glutaredoxin (oxidized) => gthox + Glutaredoxin (reduced) in the cytosol. ijo1366_ECOLI_854_GRXR, no gene assigned.
- NADPH + H+ + gthox <=> NADP + 2 GSH in the cytosol. ijo1366_ECOLI_858_GTHOr, no gene assigned.
- cdp + Glutaredoxin (reduced) => H2O + dcdp + Glutaredoxin (oxidized) in the cytosol. ijo1366_ECOLI_591_RNDR3b, no gene assigned.
- ATP + dcmp <=> ADP + dcdp in the cytosol. ijo1366_ECOLI_468_CYTK2, no gene assigned.
- udp + Glutaredoxin (reduced) => H2O + dudp + Glutaredoxin (oxidized) in the cytosol. ijo1366_ECOLI_856_RNDR4b, no gene assigned.
- ATP + dump <=> ADP + dudp in the cytosol. ECOLI_478_URIDK2r, no gene assigned.
- ATP + for + gar => ADP + Phosphate + H+ + fgam in the cytosol. ijo1366_ECOLI_487_GART, no gene assigned.
- H2O + ATP + L-Glutamine + fgam => ADP + Phosphate + L-Glutamate + H+ + fpram in the cytosol. ijo1366_ECOLI_484_PRFGS, no gene assigned.
- ATP + L-Glutamate + Putrescine => ADP + Phosphate + H+ + Gamma-glutamyl-putrescine in the cytosol. ijo1366_ECOLI_503_GGPTRCS, no gene assigned.
- 2-Oxoglutarate + L-Tyrosine <=> L-Glutamate + p-hydroxyphenylpyruvate in the cytosol. ijo1366_ECOLI_376_TYRTA, no gene assigned.
- H2O + O2 + L-Glutamate <=> NH3 + 2-Oxoglutarate + H2O2 in the cytosol. L-Glutamate:oxygen oxidoreductase (deaminating), no gene assigned.
- 2-Oxoglutarate + H+ + ichor => CO2 + 2sephchc in the cytosol. 2-succinyl-5-enolpyruvyl-6-hydroxy-3-cyclohexene-1-carboxylate synthase, no gene assigned.
- 2-Oxoglutarate + TPP + H+ => CO2 + C05816 in the cytosol. ECOLI_369_OXGDC2, no gene assigned.
- NADP + CoA + 2-Oxoglutarate <=> NADPH + CO2 + H+ + Succinyl-CoA in the cytosol. 2-Oxoglutarate:NADP+ 2-oxidoreductase (CoA-succinylating), no gene assigned.
- Succinyl-CoA + Citramalate <=> Succinate + Citramalyl-CoA in the cytosol. Succinyl-CoA:citramalate CoA-transferase, no gene assigned.
- Succinate + Propionyl-CoA => Succinyl-CoA + ppa in the cytosol. ijo1366_ECOLI_1124_PPCSCT, no gene assigned.
- L-Arginine + Succinyl-CoA => CoA + H+ + N2-Succinyl-L-arginine in the cytosol. ijo1366_ECOLI_425_AST, no gene assigned.